ROS defense in Homo sapiens
Subsystem of S1SBMLmodel (csiharath/Mitocore_Calpainopathy), a genome-scale metabolic model of Homo sapiens. It holds 5 reactions and 5 genes.

1. SPODMm 2 O2.- + 2 H+ --> H2O2 + Oxygen, EC 1.15.1.1
   2 H + 2 O2.- → Oxygen + Hydrogen peroxide  (mitochondrion)
   Genes: SOD1 or SOD2

2. GTHP H2O2 + 2 Glutathione --> Glutathione disulfide + 2 H2O, EC 1.11.1.9
   Hydrogen peroxide + 2 Glutathione → 2 H2O + Glutathione disulfide  (cytosol)
   Genes: GPX2

3. GTHO Glutathione disulfide + NADPH + H+ --> 2 Glutathione + NADP+, EC 1.8.1.7
   H + NADPH + Glutathione disulfide → NADP + 2 Glutathione  (cytosol)
   Genes: GSR

4. GTHPm H2O2 + 2 Glutathione --> Glutathione disulfide + 2 H2O, EC 1.11.1.9
   Hydrogen peroxide + 2 Glutathione → 2 H2O + Glutathione disulfide  (mitochondrion)
   Genes: GPX1

5. GTHOm Glutathione disulfide + NADPH + H+ --> 2 Glutathione + NADP+, EC 1.8.1.7
   H + NADPH + Glutathione disulfide → NADP + 2 Glutathione  (mitochondrion)
   Genes: GSR